626523.3 (emmamglass/ProbioticsAndWomensHealth): Glycerolipid metabolism
Organism: Shuttleworthella satelles DSM 14600
9 reactions and 13 genes.
The model file names no subsystems; reactions are grouped by the subsystem or pathway that their identifiers have in BiGG, VMH, KEGG or MetaCyc, so a group may be only a fragment of its pathway.
Gene identifiers with a prefix, such as aab:A4R43_10265, appear to be sequence matches in KEGG and can belong to other species.

1. Acyl-Coa:1,2-Diacyl-Sn-Glycerol O-Acyltransferase (rxn06145_c), EC 2.3.1.20
   Triglyceride + CoA <=> 1,2-Diacyl-sn-glycerol + Acyl-CoA  (cytosol)
   Genes: aab:A4R43_10265

2. ATP:1,2-diacylglycerol 3-phosphotransferase (rxn06139_c), EC 2.7.1.107
   ATP + 1,2-Diacyl-sn-glycerol <=> 1,2-diacyl-sn-glycerol 3-phosphate + ADP + H+  (cytosol)
   Genes: byl:A4V09_15440 or bon:A361_22595 or apr:Apre_0330

3. Phosphatidylglycerol:Membrane-Derived-Oligosaccharide-D-Glucose Glycerophosphotransferase (rxn06850_c), EC 2.7.8.20
   Diglucosyl-diacylglycerol + Phosphatidylglycerol <=> Glycerophosphoglycoglycerolipid + 1,2-Diacyl-sn-glycerol  (cytosol)
   Genes: orn:DV701_17895

4. UDPglucose:1,2-diacylglycerol 3-D-glucosyltransferase (rxn06219_c), EC 2.4.1.157, 2.4.1.336
   UDP-glucose + 1,2-Diacyl-sn-glycerol <=> Glcbeta1->3acyl2Gro + UDP  (cytosol)
   Genes: pdo:PSDT_1127

5. Monoacylglycerol Acylhydrolase (rxn15667_c), EC 3.1.1.23, 3.1.1.79
   Glyceride + H2O <=> Glycerol + Carboxylic acid + H+  (cytosol)
   Genes: srm:SRM_02040 or sesp:BN6_37670

6. ATP:glycerol 3-phosphotransferase (rxn00615_c), EC 2.7.1.30
   ATP + Glycerol <=> Glycerol-3-phosphate + ADP + H+  (cytosol)
   Genes: rho:RHOM_02675

7. Aldose reductase (rxn37671_c), EC 1.1.1.2, 1.1.1.21, 1.1.1.372
   NADP + Glycerol <=> NADPH + H+ + D-Glyceraldehyde  (cytosol)
   Genes: rto:RTO_08790

8. Glycerol:Nad+ 2-Oxidoreductase (rxn00762_c), EC 1.1.1.6
   NAD + Glycerol <=> NADH + H+ + Glycerone  (cytosol)
   Genes: csb:CLSA_c03060

9. Digalactosyl-diacylglycerol galactohydrolase (rxn15469_c), EC 3.2.1.22
   2,3-Di-O-acyl-1-O-(6-O-alpha-D-galactosyl-beta-D-galactosyl)-D- glycerol + H2O <=> MGDG + alpha-D-Galactose  (cytosol)
   Genes: rix:RO1_10650 or bhan:CGC63_02500

Genes: aab:A4R43_10265, srm:SRM_02040, sesp:BN6_37670, rho:RHOM_02675, rix:RO1_10650, bhan:CGC63_02500, byl:A4V09_15440, bon:A361_22595, apr:Apre_0330, rto:RTO_08790, orn:DV701_17895, csb:CLSA_c03060, pdo:PSDT_1127